faecalibacterium_taiwanense (brovolia/bacmodel): GDP-mannose biosynthesis
Organism: Faecalibacterium taiwanense
5 reactions and 3 genes.

- D-glucose-6-phosphate <=> D-fructose-6-phosphate in the cytosol. D-glucose-6-phosphate aldose-ketose-isomerase (EC 5.3.1.9), encoded by scaffold1_size448814_269 or scaffold8_size144476_58.
- beta-D-Glucose 6-phosphate <=> D-fructose-6-phosphate in the cytosol. beta-D-Glucose 6-phosphate ketol-isomerase (EC 5.3.1.9), encoded by scaffold1_size448814_269 or scaffold8_size144476_58.
- D-mannose-6-phosphate <=> D-Mannose1-phosphate in the cytosol. D-Mannose 6-phosphate 1,6-phosphomutase (EC 5.4.2.8), encoded by scaffold2_size492260_259.
- D-glucose-6-phosphate <=> beta-D-Glucose 6-phosphate in the cytosol. alpha-D-Glucose 6-phosphate ketol-isomerase (EC 5.3.1.9), encoded by scaffold1_size448814_269 or scaffold8_size144476_58.
- 6-O-phosphonato-alpha-D-glucopyranose <=> 6-O-phosphonato-beta-D-fructofuranose in the cytosol. alpha-D-Glucose 6-phosphate ketol-isomerase (EC 5.3.1.9), encoded by scaffold1_size448814_269 or scaffold8_size144476_58.

Genes: scaffold1_size448814_269, scaffold8_size144476_58, scaffold2_size492260_259